KBase model GCF_000092125.1: Thiamine metabolism
Organism: Allomeiothermus silvanus DSM 9946
6 reactions and 4 genes.
The model file names no subsystems; reactions are grouped by the subsystem or pathway that their identifiers have in BiGG, VMH, KEGG or MetaCyc, so a group may be only a fragment of its pathway.

reaction | equation | compartment | EC | gene rule | PMID
ATP:4-amino-5-hydroxymethyl-2-methylpyrimidine 5-phosphotransferase | ATP + Toxopyrimidine <=> ADP + H+ + 4-Amino-5-phosphomethyl-2-methylpyrimidine | cytosol | 2.7.1.49 | MESIL_RS01860 | -
ATP:4-amino-2-methyl-5-phosphomethylpyrimidine phosphotransferase | ATP + H+ + 4-Amino-5-phosphomethyl-2-methylpyrimidine <=> ADP + 4-Amino-2-methyl-5-diphosphomethylpyrimidine | cytosol | 2.7.4.7 | MESIL_RS01860 | -
2-methyl-4-amino-5-hydroxymethylpyrimidine-diphosphate:4-methyl-5-(2-phosphoethyl)-thiazole 2-methyl-4-aminopyridine-5-methenyltransferase | 4-Methyl-5--2-phosphoethyl-thiazole + 4-Amino-2-methyl-5-diphosphomethylpyrimidine <=> PPi + Thiamine phosphate | cytosol | 2.5.1.3 | MESIL_RS01880 | -
ATP:thiamin-phosphate phosphotransferase | ATP + H+ + Thiamine phosphate => ADP + TPP | cytosol | 2.7.4.16 | - | -
ATP:thiamine diphosphotransferase | ATP + Thiamin <=> AMP + TPP + H+ | cytosol | 2.7.6.2 | MESIL_RS04710 | -
1-Deoxy-D-xylulose-5-phosphate pyruvate-lyase (carboxylating) | Pyruvate + H+ + Glyceraldehyde3-phosphate => CO2 + 1-deoxy-D-xylulose5-phosphate | cytosol | 2.2.1.7 | MESIL_RS00110 | -